Pathway: Sulfur relay system - Polaromonas sp. Pch-P
KEGG pathway poo04122
Organism: Polaromonas sp. Pch-P (Prokaryotes > Bacteria > Betaproteobacteria > Polaromonas)
The steps and any description are KEGG's general ones. This genome's genes are matched to them by orthology.
Class: Genetic Information Processing > Folding, sorting and degradation

Interactions and regulation (reference wiring, genes placed by orthology)
  Key: -> activation, -| inhibition, => induced expression, =| repressed expression, --- binding, -+- dissociation, ..> indirect effect, -/- lost interaction, ... state change.
  F7R28_07240 [iscS]/F7R28_11205 [iscS] -> F7R28_09055 [TST]
  F7R28_07240 [iscS]/F7R28_11205 [iscS] -> F7R28_18915 [tusA]
  moaD --- moeB
  moaD -> F7R28_11300 [MOCS2B]
  F7R28_07240 [iscS]/F7R28_11205 [iscS] -> moeB

Genes
  F7R28_07240: aminotransferase class V-fold PLP-dependent enzyme [K04487; EC 2.8.1.7]
  F7R28_11205: IscS subfamily cysteine desulfurase [K04487; EC 2.8.1.7]
  F7R28_09055: sulfurtransferase [K01011; EC 2.8.1.1, 2.8.1.2]
  F7R28_18915: hypothetical protein [K04085; EC 2.8.1.-]
  mnmA (F7R28_05675): tRNA 2-thiouridine(34) synthase MnmA [K00566; EC 2.8.1.13]
  F7R28_11300: molybdenum cofactor biosynthesis protein MoaE [K03635; EC 2.8.1.12]
  moaA (F7R28_14920): GTP 3',8-cyclase MoaA [K03639; EC 4.1.99.22]
  moaD (F7R28_11290): molybdopterin converting factor subunit 1 [K03636]
  moeB (F7R28_19845): molybdopterin-synthase adenylyltransferase MoeB [K21029; EC 2.7.7.80]
  moaC (F7R28_01675): cyclic pyranopterin monophosphate synthase MoaC [K03637; EC 4.6.1.17]
  F7R28_16985: molybdopterin adenylyltransferase [K03831; EC 2.7.7.75]
  thiS (F7R28_02805): sulfur carrier protein ThiS [K03154]
